AGORA2 Enterococcus faecalis UAA769: Glutamate metabolism
Organism: Enterococcus faecalis UAA769
7 reactions and 8 genes.

reaction | equation | compartment | EC | gene rule | PMID
GLUR: glutamate racemase | D-Glutamate ⇌ L-glutamate | cytosol | 5.1.1.3 | 1157369.3.1324.peg | -
ALATA_L: L-Alanine Transaminase | 2-Oxoglutarate + L-alanine ⇌ L-glutamate + Pyruvate | cytosol | 2.6.1.2 | 1157369.3.1508.peg | -
GLNS: Glutamine Synthetase | ATP + L-glutamate + Ammonium → ADP + L-glutamine + proton + hydrogenphosphate | cytosol | 6.3.1.2 | 1157369.3.2168_18.peg | -
GLUOX: L-Glutamate:NADP+ oxidoreductase (transaminating) | 2 L-glutamate + Nicotinamide adenine dinucleotide phosphate ⇌ 2-Oxoglutarate + L-glutamine + proton + Nicotinamide adenine dinucleotide phosphate - reduced | cytosol | 1.4.1.13 | unknown gene and (SC7_RS14465 or SC7_RS14565) | -
GLUDy: glutamate dehydrogenase (NADP) | L-glutamate + Water + Nicotinamide adenine dinucleotide phosphate ⇌ 2-Oxoglutarate + proton + Nicotinamide adenine dinucleotide phosphate - reduced + Ammonium | cytosol | 1.4.1.4 | 1157369.3.1618_8.peg | -
GLUSx: glutamate synthase (NADH2) | 2-Oxoglutarate + L-glutamine + proton + Nicotinamide adenine dinucleotide - reduced → 2 L-glutamate + Nicotinamide adenine dinucleotide | cytosol | 1.4.1.13 | 1157369.3.2451_2.peg or 1157369.3.2473_2.peg | -
P5CD: 1-pyrroline-5-carboxylate dehydrogenase | 1-Pyrroline-5-carboxylate + 2 Water + Nicotinamide adenine dinucleotide → L-glutamate + proton + Nicotinamide adenine dinucleotide - reduced | cytosol | 1.5.1.12 | - | -